Biotin metabolism in Campylobacter jejuni
Subsystem of 2572075.3 (emmamglass/PATHGENN), a genome-scale metabolic model of Campylobacter jejuni. It holds 7 reactions and 7 genes.
The model file names no subsystems; reactions are grouped by the subsystem or pathway that their identifiers have in BiGG, VMH, KEGG or MetaCyc, so a group may be only a fragment of its pathway.
Identifiers like cje:Cj0307 are KEGG genes, often of other species, which seem to stand in for this genome's matching genes.

1. 6-Carboxyhexanoyl-Coa:L-Alanine C-Carboxyhexanoyltransferase (Decarboxylating) (rxn02297_c), EC 2.3.1.47
   Pimeloyl-CoA + L-Alanine + H+ <=> 8-Amino-7-oxononanoate + CoA + CO2  (cytosol)
   Genes: cje:Cj0306c

2. 7,8-diaminonanoate transaminase (rxn27779_c), EC 2.6.1.62
   8-Amino-7-oxononanoate + S-Adenosyl-L-methionine <=> S-Adenosyl-4-methylthio-2-oxobutanoate + 7-8-Diaminononanoate  (cytosol)
   Genes: cje:Cj0307

3. 7,8-Diaminononanoate:carbon-dioxide cyclo-ligase (rxn27785_c), EC 6.3.3.3
   ATP + CO2 + 7-8-Diaminononanoate => ADP + Phosphate + 3 H+ + Dethiobiotin  (cytosol)
   Genes: cje:Cj0308c

4. Biotin:CoA ligase (AMP-forming) (rxn00792_c), EC 6.2.1.11, 6.3.4.10, 6.3.4.11
   BIOT + ATP => Biotinyl-5-AMP + PPi  (cytosol)
   Genes: cje:Cj0099

5. Biotinyl-5'-AMP:apo-[carboxylase] ligase (AMP-forming) (rxn06864_c), EC 6.3.4.10, 6.3.4.11, 6.3.4.15
   Apo-[carboxylase] + Biotinyl-5-AMP <=> AMP + 2 H+ + Holo-[carboxylase]  (cytosol)
   Genes: cje:Cj0099

6. Pimelyl-[Acyl-Carrier Protein] Methyl Ester Hydrolase (rxn16573_c), EC 3.1.1.85
   O-[S-(6-methoxycarbonylhexanoyl)pantetheine-4'-phosphoryl]-L-serine(1-) residue + H2O <=> 7-Hydroxy-7-oxoheptanoyl-[acyl-carrier protein] + Methanol  (cytosol)
   Genes: cje:Cj0305c

7. S-Adenosyl-L-Methionine:Malonyl-Coa O-Methyltransferase (rxn16385_c), EC 2.1.1.197
   S-Adenosyl-L-methionine + Malonyl-CoA <=> Malonyl-CoA methyl ester + S-Adenosyl-homocysteine  (cytosol)
   Genes: cje:Cj0304c or kpul:GXN76_01950

Genes: cje:Cj0308c, cje:Cj0307, cje:Cj0306c, cje:Cj0099, cje:Cj0305c, cje:Cj0304c, kpul:GXN76_01950